Folate metabolism in Staphylococcus aureus M1248
Subsystem of AGORA2 Staphylococcus aureus M1248, a genome-scale metabolic model of Staphylococcus aureus M1248, version 2.01. It holds 24 reactions and 18 genes.

1. 4-amino-4-deoxychorismate synthase (ADCS), EC 2.6.1.85
   chorismate + L-glutamine -> 4-amino-4-deoxychorismate + L-glutamate  (cytosol)
   Genes: 1158479.3.635_21.peg or 1158479.3.636_22.peg

2. 4-aminobenzoate synthase (ADCL), EC 4.1.3.38
   4-amino-4-deoxychorismate -> 4-Aminobenzoate + H+ + Pyruvate  (cytosol)
   Genes: 1158479.3.636_22.peg or 1158479.3.637.peg

3. dihydropteroate synthase (DHPS), EC 2.5.1.15
   2-Amino-4-hydroxy-6-hydroxymethyl-7,8-dihydropteridine + 4-Aminobenzoate -> Dihydropteroate + H2O  (cytosol)
   Genes: U7C_RS06225

4. dihydrofolate synthase (DHFS), EC 6.3.2.12
   ATP + Dihydropteroate + L-glutamate -> ADP + 7,8-Dihydrofolate + H+ + phosphate  (cytosol)
   Genes: 1158479.3.1544_11_19.peg

5. dihydrofolate reductase (DHFOR2), EC 1.5.1.3
   7,8-Dihydrofolate + NADP+ <-> Folate + NADPH  (cytosol)
   Genes: U7C_RS10565

6. Dihydrofolate Reductase (DHFR), EC 1.5.1.3
   7,8-Dihydrofolate + H+ + NADPH <-> NADP+ + 5,6,7,8-Tetrahydrofolate  (cytosol)
   Genes: 1158479.3.1302_12.peg

7. TetrahydrofolateL-glutamate gamma-ligase (ADP-forming) (FPGS_tm), EC 6.3.2.17
   ATP + L-glutamate + 5,6,7,8-Tetrahydrofolate -> ADP + H+ + phosphate + Tetrahydrofolyl-[Glu](2)  (cytosol)
   Genes: 1158479.3.1544_11_19.peg

8. Formate-Tetrahydrofolate Ligase (FTHFL), EC 6.3.2.17
   ATP + Formate + 5,6,7,8-Tetrahydrofolate -> 10-Formyltetrahydrofolate + ADP + phosphate  (cytosol)
   Genes: U7C_RS12060

9. Folylpolyglutamate Synthetase (10Fthf) (FPGS7), EC 6.3.2.17
   10-Formyltetrahydrofolate + ATP + 4 L-glutamate -> 10-formyltetrahydrofolate-[Glu](5) + ADP + 3 H2O + H+ + phosphate  (cytosol)
   Genes: U7C_RS11730 and U7C_RS11730

10. Methenyltetrahydrofolate Cyclohydrolase (MTHFC), EC 3.5.4.9
   H2O + 5,10-Methenyltetrahydrofolate <-> 10-Formyltetrahydrofolate + H+  (cytosol)
   Genes: U7C_RS12060 or (U7C_RS08765 and U7C_RS08765)

11. dihydropteroate synthase (FOLD3), EC 2.5.1.15
   2-Amino-4-hydroxy-6-hydroxymethyl-7,8-dihydropteridine diphosphate + 4-Aminobenzoate -> Dihydropteroate + Diphosphate  (cytosol)
   Genes: 1158479.3.436.peg

12. alkaline phosphatase (Dihydroneopterin) (AKP1), EC 3.1.3.1
   7,8-dihydroneopterin 3-triphosphate(4-) + 3 H2O -> Dihydroneopterin + 2 H+ + 3 phosphate  (cytosol)
   Genes: U7C_RS16790

13. dihydroneopterin aldolase (DHNPA), EC 4.1.2.25
   Dihydroneopterin -> 2-Amino-4-hydroxy-6-hydroxymethyl-7,8-dihydropteridine + glycolaldehyde  (cytosol)
   Genes: 1158479.3.437_7.peg

14. 2-amino-4-hydroxy-6-hydroxymethyldihydropteridine diphosphokinase (HPPK), EC 2.7.6.3
   2-Amino-4-hydroxy-6-hydroxymethyl-7,8-dihydropteridine + ATP -> 2-Amino-4-hydroxy-6-hydroxymethyl-7,8-dihydropteridine diphosphate + AMP + H+  (cytosol)
   Genes: 1158479.3.438.peg

15. Meso-diaminopimelate D-dehydrogenase (DAPMDH), EC 1.4.1.16
   meso-2,6-Diaminoheptanedioate + H2O + NADP+ <-> H+ + L-2-Amino-6-oxopimelate + NADPH + Ammonium  (cytosol)
   Genes: 1158479.3.1277.peg

16. Dihydroneopterin triphosphate pyrophosphatase (DNTPPA), EC 3.6.1.-
   7,8-dihydroneopterin 3-triphosphate(4-) + H2O -> Dihydroneopterin monophosphate + H+ + Diphosphate  (cytosol)

17. Dihydroneopterin monophosphate dephosphorylase (DNMPPA), EC 3.6.1.-
   Dihydroneopterin monophosphate + H2O -> Dihydroneopterin + phosphate  (cytosol)

18. 5-Formethyltetrahydrofolate Cyclo-Ligase (FTHFCL), EC 6.3.3.2
   5-formyltetrahydrofolate(2-) + ATP -> ADP + 5,10-Methenyltetrahydrofolate + phosphate  (cytosol)
   Genes: U7C_RS11155

19. Methylenetetrahydrofolate Dehydrogenase (NADP) (MTHFD), EC 1.5.1.5
   5,10-Methylenetetrahydrofolate + NADP+ <-> 5,10-Methenyltetrahydrofolate + NADPH  (cytosol)
   Genes: U7C_RS08765 and U7C_RS08765

20. methylenetetrahydrofolate reductase NADPH2 (METFR), EC 1.5.1.20
   5-Methyltetrahydrofolate + NADP+ <-> 2 H+ + 5,10-Methylenetetrahydrofolate + NADPH  (cytosol)
   Genes: U7C_RS05565

21. GTP 7, 8-8, 9-Dihydrolase (r0120), EC 3.5.4.16
   GTP + H2O -> Formamidopyrimidine nucleoside triphosphate  (cytosol)
   Genes: U7C_RS06550

22. Formamidopyrimidine Nucleoside Triphosphate 7, 8-8, 9-Dihydrolase (r0775), EC 3.5.4.16
   Formamidopyrimidine nucleoside triphosphate + H2O -> 2,5-Diaminopyrimidine nucleoside triphosphate + Formate + H+  (cytosol)
   Genes: U7C_RS06550

23. GTP 7, 8-8, 9-Dihydrolase (r0777), EC 3.5.4.16
   2,5-Diaminopyrimidine nucleoside triphosphate -> 2,5-Diamino-6-(5-triphosphoryl-3,4-trihydroxy-2-oxopentyl)- amino-4-oxopyrimidine  (cytosol)
   Genes: U7C_RS06550

24. 2-Amino-4-Hydroxy-6- (Erythro-1, 2, 3-Trihydroxypropyl) Dihydropteridine Triphosphate 7, 8-8, 9-Dihydrolase (r0708), EC 3.5.4.16
   7,8-dihydroneopterin 3-triphosphate(4-) + H2O -> 2,5-Diamino-6-(5-triphosphoryl-3,4-trihydroxy-2-oxopentyl)- amino-4-oxopyrimidine  (cytosol)
   Genes: U7C_RS06550

Genes: 1158479.3.636_22.peg, 1158479.3.637.peg, 1158479.3.635_21.peg, U7C_RS16790, 1158479.3.1277.peg, U7C_RS10565, 1158479.3.1302_12.peg, 1158479.3.1544_11_19.peg, 1158479.3.437_7.peg, U7C_RS06225, 1158479.3.436.peg, U7C_RS11730, U7C_RS11155, U7C_RS12060, 1158479.3.438.peg, U7C_RS05565, U7C_RS08765, U7C_RS06550